Pathway: Lipopolysaccharide biosynthesis - Pantoea sp. SOD02
KEGG pathway panz00540
Organism: Pantoea sp. SOD02 (Prokaryotes > Bacteria > Enterobacteria > Pantoea)
Derived from the reference map by orthology, which does not show that the pathway is active here.
Only part of this genome's gene assignments is listed here.
Class: Metabolism > Glycan biosynthesis and metabolism

[KDO2-lipid A biosynthesis, Raetz pathway, LpxL-LpxM type (module M00060, complete in this genome)]
(1) UDP-N-acetyl-alpha-D-glucosamine => UDP-3-O-(3-hydroxytetradecanoyl)-N-acetylglucosamine. (3R)-3-Hydroxytetradecanoyl-[acyl-carrier protein] + UDP-N-acetyl-alpha-D-glucosamine <=> Acyl-carrier protein + UDP-3-O-(3-hydroxytetradecanoyl)-N-acetylglucosamine (R04567, EC 2.3.1.129). Catalysed by UDP-N-acetylglucosamine acyltransferase: lpxA (NR302_04100).
(2) UDP-3-O-(3-hydroxytetradecanoyl)-N-acetylglucosamine => UDP-3-O-(3-hydroxytetradecanoyl)-D-glucosamine. UDP-3-O-(3-hydroxytetradecanoyl)-N-acetylglucosamine + H2O <=> UDP-3-O-(3-hydroxytetradecanoyl)-D-glucosamine + Acetate (R04587, EC 3.5.1.108). Catalysed by UDP-3-O-[3-hydroxymyristoyl] N-acetylglucosamine deacetylase: lpxC (NR302_03705).
(3) UDP-3-O-(3-hydroxytetradecanoyl)-D-glucosamine => UDP-2,3-bis(3-hydroxytetradecanoyl)glucosamine. UDP-3-O-(3-hydroxytetradecanoyl)-D-glucosamine + (3R)-3-Hydroxytetradecanoyl-[acyl-carrier protein] <=> UDP-2,3-bis(3-hydroxytetradecanoyl)glucosamine + Acyl-carrier protein (R04550, EC 2.3.1.191). Catalysed by UDP-3-O-[3-hydroxymyristoyl] glucosamine N-acyltransferase: lpxD (NR302_04090).
(4) UDP-2,3-bis(3-hydroxytetradecanoyl)glucosamine => Lipid X. Reaction R04549.
(5) UDP-2,3-bis(3-hydroxytetradecanoyl)glucosamine + Lipid X => Lipid A disaccharide. UDP-2,3-bis(3-hydroxytetradecanoyl)glucosamine + Lipid X <=> UDP + Lipid A disaccharide (R04606, EC 2.4.1.182). Catalysed by lipid-A-disaccharide synthase: lpxB (NR302_04105).
(6) Lipid A disaccharide => 2,3,2'3'-Tetrakis(3-hydroxytetradecanoyl)-D-glucosaminyl-1,6-beta-D-glucosamine 1,4'-bisphosphate. ATP + Lipid A disaccharide <=> ADP + 2,3,2'3'-Tetrakis(3-hydroxytetradecanoyl)-D-glucosaminyl-1,6-beta-D-glucosamine 1,4'-bisphosphate (R04657, EC 2.7.1.130). Catalysed by tetraacyldisaccharide 4'-kinase: lpxK (NR302_06920).
(7) 2,3,2'3'-Tetrakis(3-hydroxytetradecanoyl)-D-glucosaminyl-1,6-beta-D-glucosamine 1,4'-bisphosphate => 3-Deoxy-D-manno-octulosonyl-lipid IV(A). 2,3,2'3'-Tetrakis(3-hydroxytetradecanoyl)-D-glucosaminyl-1,6-beta-D-glucosamine 1,4'-bisphosphate + CMP-3-deoxy-D-manno-octulosonate <=> 3-Deoxy-D-manno-octulosonyl-lipid IV(A) + CMP (R04658, EC 2.4.99.12). Catalysed by 3-deoxy-D-manno-octulosonic-acid transferase: waaA (NR302_19055).
(8) 3-Deoxy-D-manno-octulosonyl-lipid IV(A) => KDO2-lipid IVA. 3-Deoxy-D-manno-octulosonyl-lipid IV(A) + CMP-3-deoxy-D-manno-octulosonate <=> KDO2-lipid IVA + CMP (R05074, EC 2.4.99.13). Catalysed by 3-deoxy-D-manno-octulosonic-acid transferase: waaA.
(9) KDO2-lipid IVA => Lauroyl-KDO2-lipid IV(A). Dodecanoyl-[acyl-carrier protein] + KDO2-lipid IVA <=> Lauroyl-KDO2-lipid IV(A) + Acyl-carrier protein (R05146, EC 2.3.1.241). Catalysed by Kdo2-lipid IVA lauroyltransferase/acyltransferase: NR302_07485.
(10) Lauroyl-KDO2-lipid IV(A) => KDO2-lipid A. Tetradecanoyl-[acp] + Lauroyl-KDO2-lipid IV(A) <=> KDO2-lipid A + Acyl-carrier protein (R05075, EC 2.3.1.243). Catalysed by lauroyl-Kdo2-lipid IVA myristoyltransferase: lpxM (NR302_10895).

[Further reactions]
  1-Dephospho-KDO2-lipid A => 1-PEtN-KDO2-lipid A. Phosphatidylethanolamine + 1-Dephospho-KDO2-lipid A <=> Diacylglycerol + 1-PEtN-KDO2-lipid A (R12202, EC 2.7.8.43). Catalysed by lipid A ethanolaminephosphotransferase: eptA (NR302_08645), eptA (NR302_20685).
  Undecaprenyl phosphate alpha-L-Ara4N + 2,3,2'3'-Tetrakis(3-hydroxytetradecanoyl)-D-glucosaminyl-1,6-beta-D-glucosamine 1,4'-bisphosphate => Lipid IIA. Undecaprenyl phosphate alpha-L-Ara4N + 2,3,2'3'-Tetrakis(3-hydroxytetradecanoyl)-D-glucosaminyl-1,6-beta-D-glucosamine 1,4'-bisphosphate <=> Lipid IIA + di-trans,poly-cis-Undecaprenyl phosphate (R09773, EC 2.4.2.43). Catalysed by 4-amino-4-deoxy-L-arabinose transferase: arnT (NR302_21520).
  Lipid IIA => Lipid IIB. Palmitoylphosphatidylcholine + Lipid IIA <=> 2-Acyl-sn-glycero-3-phosphocholine + Lipid IIB (R12206, EC 2.3.1.251). Catalysed by lipid IVA palmitoyltransferase: pagP (NR302_05525), pagP (NR302_20080).
  2,3,2'3'-Tetrakis(3-hydroxytetradecanoyl)-D-glucosaminyl-1,6-beta-D-glucosamine 1,4'-bisphosphate => Lipid IVB. Palmitoylphosphatidylcholine + 2,3,2'3'-Tetrakis(3-hydroxytetradecanoyl)-D-glucosaminyl-1,6-beta-D-glucosamine 1,4'-bisphosphate <=> 2-Acyl-sn-glycero-3-phosphocholine + Lipid IVB (R12187, EC 2.3.1.251). Catalysed by lipid IVA palmitoyltransferase: pagP.
  Undecaprenyl phosphate alpha-L-Ara4N + Lipid IVB => Lipid IIB. Undecaprenyl phosphate alpha-L-Ara4N + Lipid IVB <=> Lipid IIB + di-trans,poly-cis-Undecaprenyl phosphate (R12207, EC 2.4.2.43). Catalysed by 4-amino-4-deoxy-L-arabinose transferase: arnT.
  Deacyl-lipid IVA => Deacyl-lipid IVB. Palmitoylphosphatidylcholine + Deacyl-lipid IVA <=> 2-Acyl-sn-glycero-3-phosphocholine + Deacyl-lipid IVB (R12200, EC 2.3.1.251). Catalysed by lipid IVA palmitoyltransferase: pagP.
  KDO2-lipid IVA => (9Z)-Hexadec-9-enoyl-KDO2-lipid IV(A). Hexadecenoyl-[acyl-carrier protein] + KDO2-lipid IVA <=> (9Z)-Hexadec-9-enoyl-KDO2-lipid IV(A) + Acyl-carrier protein (R10906, EC 2.3.1.242). Catalysed by KDO2-lipid IV(A) palmitoleoyltransferase: lpxP (NR302_19245).
  (9Z)-Hexadec-9-enoyl-KDO2-lipid IV(A) => Palmitoleoyl-myristoyl-KDO2-lipid A. Tetradecanoyl-[acp] + (9Z)-Hexadec-9-enoyl-KDO2-lipid IV(A) <=> Palmitoleoyl-myristoyl-KDO2-lipid A + Acyl-carrier protein (R12197, EC 2.3.1.243). Catalysed by lauroyl-Kdo2-lipid IVA myristoyltransferase: lpxM.
  Undecaprenyl phosphate alpha-L-Ara4N + KDO2-lipid A => alpha-Kdo-(2->4)-alpha-Kdo-(2->6)-[4-P-L-Ara4N]-lipid A. KDO2-lipid A + Undecaprenyl phosphate alpha-L-Ara4N <=> alpha-Kdo-(2->4)-alpha-Kdo-(2->6)-[4-P-L-Ara4N]-lipid A + di-trans,poly-cis-Undecaprenyl phosphate (R09781, EC 2.4.2.43). Catalysed by 4-amino-4-deoxy-L-arabinose transferase: arnT.
  KDO2-lipid A => PEtN-KDO2-lipid A. Phosphatidylethanolamine + KDO2-lipid A <=> 1,2-Diacyl-sn-glycerol + PEtN-KDO2-lipid A (R11204, EC 2.7.8.42). Catalysed by KDO II ethanolaminephosphotransferase: eptB (NR302_00560), eptB (NR302_20275).
  KDO2-lipid A => KDO2-lipid A 1-(2-aminoethyl diphosphate). Phosphatidylethanolamine + KDO2-lipid A <=> Diacylglycerol + KDO2-lipid A 1-(2-aminoethyl diphosphate) (R11555, EC 2.7.8.43). Catalysed by lipid A ethanolaminephosphotransferase: eptA.
  KDO2-lipid A 1-(2-aminoethyl diphosphate) => KDO2-lipid A 1,4'-bis(2-aminoethyl diphosphate). Phosphatidylethanolamine + KDO2-lipid A 1-(2-aminoethyl diphosphate) <=> Diacylglycerol + KDO2-lipid A 1,4'-bis(2-aminoethyl diphosphate) (R11557, EC 2.7.8.43). Catalysed by lipid A ethanolaminephosphotransferase: eptA.
  KDO2-lipid A => C16-KDO2-lipid A. Palmitoylphosphatidylcholine + KDO2-lipid A <=> 2-Acyl-sn-glycero-3-phosphocholine + C16-KDO2-lipid A (R12211, EC 2.3.1.251). Catalysed by lipid IVA palmitoyltransferase: pagP.
  Octadecanoyl-[acyl-carrier protein] + H. pylori KDO2-lipid IVA <=> Stearoyl-KDO2-lipid IVA + Acyl-carrier protein (R12193, EC 2.3.1.-). Catalysed by Kdo2-lipid IVA lauroyltransferase/acyltransferase: NR302_07485.
  3-Deoxy-D-manno-octulosonyl-lipid IV(A) + CMP-3-deoxy-D-manno-octulosonate <=> Di[3-deoxy-D-manno-octulosonyl]-lipid IV(A) + CMP (R06285, EC 2.4.99.13). Catalysed by 3-deoxy-D-manno-octulosonic-acid transferase: waaA.

[Other genes on the map]
  rfaF (NR302_19005): lipopolysaccharide heptosyltransferase II [K02843; EC 2.4.99.24]
  rfaQ (NR302_19045): lipopolysaccharide heptosyltransferase III [K02849; EC 2.4.99.25]

[Modules complete in this genome]
  KDO2-lipid A biosynthesis, Raetz pathway, LpxL-LpxM type (M00060)
